Model Exported from COBRA Toolbox (davinsaviro/21soilGEMs): Fluorobenzoate degradation
Organism: an organism or community that the file does not name
7 reactions and 3 genes.

- NADH + Oxygen + H+ + 2-Fluorobenzoate ⇌ NAD+ + 2-Fluorocyclohexadiene-cis,cis-1,2-diol-1-carboxylate in the cytoplasm. 2-fluorobenzoate,NADH:oxygen oxidoreductase (1,2-hydroxylating), encoded by Cau_ji_chr_0683. Included by getKEGGModelForOrganism (using HMMs)
- NADH + Oxygen + H+ + 2-Fluorobenzoate ⇌ NAD+ + 6-Fluorocyclohexadiene-cis,cis-1,2-diol-1-carboxylate in the cytoplasm. 2-fluorobenzoate,NADH:oxygen oxidoreductase (1,2-hydroxylating), encoded by Cau_ji_chr_0683. Included by getKEGGModelForOrganism (using HMMs)
- NADH + Oxygen + H+ + 3-Fluorobenzoate ⇌ NAD+ + 3-Fluorocyclohexadiene-cis,cis-1,2-diol-1-carboxylate in the cytoplasm. 3-fluorobenzoate,NADH:oxygen oxidoreductase (1,2-hydroxylating), encoded by Cau_ji_chr_0683. Included by getKEGGModelForOrganism (using HMMs)
- NADH + Oxygen + H+ + 3-Fluorobenzoate ⇌ NAD+ + 5-Fluorocyclohexadiene-cis,cis-1,2-diol-1-carboxylate in the cytoplasm. 3-fluorobenzoate,NADH:oxygen oxidoreductase (1,2-hydroxylating), encoded by Cau_ji_chr_0683. Included by getKEGGModelForOrganism (using HMMs)
- NADH + Oxygen + H+ + 4-Fluorobenzoate ⇌ NAD+ + 4-Fluorocyclohexadiene-cis,cis-1,2-diol-1-carboxylate in the cytoplasm. 4-fluorobenzoate,NADH:oxygen oxidoreductase (1,2-hydroxylating), encoded by Cau_ji_chr_0683. Included by getKEGGModelForOrganism (using HMMs)
- H2O + 5-Fluoromuconolactone ⇌ 2-Maleylacetate + Hydrofluoric acid in the cytoplasm. 5-fluoromuconolactone lactonohydrolase, encoded by Cau_ji_chr_4583 or Cau_ji_chr_4088. Included by getKEGGModelForOrganism (using HMMs)
- H2O + 4-Fluoromuconolactone ⇌ 2-Maleylacetate + Hydrofluoric acid in the cytoplasm. 4-fluoromuconolactone lactonohydrolase, encoded by Cau_ji_chr_4583 or Cau_ji_chr_4088. Included by getKEGGModelForOrganism (using HMMs)